Metabolic pathways - Rahnella aceris ZF458 (part 6 of 10)
KEGG pathway race01100
Organism: Rahnella aceris ZF458 (Prokaryotes > Bacteria > Enterobacteria > Rahnella)
Derived from the reference map by orthology, which does not show that the pathway is active here.

[Cobalamin biosynthesis, cobyrinate a,c-diamide => cobalamin (module M00122, partly present)]
Step 1: Cob(II)yrinate a,c diamide <=> Adenosyl cobyrinate a,c diamide. 2 ATP + 2 Cob(II)yrinate a,c diamide + [Reduced NADPH---hemoprotein reductase] <=> 2 Triphosphate + 2 Adenosyl cobyrinate a,c diamide + [Oxidized NADPH---hemoprotein reductase] (R12184, EC 2.5.1.17). Catalysed by cob(I)alamin adenosyltransferase: cobO (JHW33_04140).
Step 2: Adenosyl cobyrinate a,c diamide <=> Adenosyl cobyrinate hexaamide. Reaction R05225. No gene is listed for this step.
Step 3: Adenosyl cobyrinate hexaamide <=> Adenosyl cobinamide. Reaction R07302. No gene is listed for this step.
Step 4: Adenosyl cobinamide <=> Adenosyl cobinamide phosphate. Adenosyl cobinamide + ATP <=> Adenosyl cobinamide phosphate + ADP (R05221, EC 2.7.1.156). Catalysed by adenosylcobinamide kinase / adenosylcobinamide-phosphate guanylyltransferase: cobU (JHW33_04120). Alternatively: Adenosyl cobinamide + GTP <=> Adenosyl cobinamide phosphate + GDP (R06558, EC 2.7.1.156). Catalysed by adenosylcobinamide kinase / adenosylcobinamide-phosphate guanylyltransferase: cobU.
Step 5: Adenosyl cobinamide phosphate <=> Adenosine-GDP-cobinamide. Adenosyl cobinamide phosphate + GTP <=> Adenosine-GDP-cobinamide + Diphosphate (R05222, EC 2.7.7.62). Catalysed by adenosylcobinamide kinase / adenosylcobinamide-phosphate guanylyltransferase: cobU.
Step 6: New starting compound: Dimethylbenzimidazole <=> N1-(5-Phospho-alpha-D-ribosyl)-5,6-dimethylbenzimidazole. Nicotinate D-ribonucleotide + Dimethylbenzimidazole <=> Nicotinate + N1-(5-Phospho-alpha-D-ribosyl)-5,6-dimethylbenzimidazole + H+ (R04148, EC 2.4.2.21). Catalysed by nicotinate-nucleotide--dimethylbenzimidazole phosphoribosyltransferase: cobT (JHW33_04135).
Step 7: N1-(5-Phospho-alpha-D-ribosyl)-5,6-dimethylbenzimidazole <=> alpha-Ribazole. N1-(5-Phospho-alpha-D-ribosyl)-5,6-dimethylbenzimidazole + H2O <=> alpha-Ribazole + Orthophosphate (R04594, EC 3.1.3.73). Catalysed by alpha-ribazole phosphatase: cobC (JHW33_04130).
Step 8: Adenosine-GDP-cobinamide + alpha-Ribazole <=> Cobamide coenzyme. Cobamide coenzyme + GMP <=> Adenosine-GDP-cobinamide + alpha-Ribazole (R05223, EC 2.7.8.26). Catalysed by adenosylcobinamide-GDP ribazoletransferase: cobS (JHW33_04125).

[Methylcitrate cycle (module M00982, partly present)]
Step 1: Oxaloacetate + Propanoyl-CoA <=> 2-Methylcitrate. Reaction R00931. No gene is listed for this step.
Step 2: 2-Methylcitrate <=> 2-Methyl-trans-aconitate. Reaction R11263. No gene is listed for this step.
Step 3: 2-Methyl-trans-aconitate <=> (Z)-But-2-ene-1,2,3-tricarboxylate. Reaction R11264. No gene is listed for this step.
Alternative to steps 2-3: 2-Methylcitrate <=> (Z)-But-2-ene-1,2,3-tricarboxylate. 2-Methylcitrate <=> (Z)-But-2-ene-1,2,3-tricarboxylate + H2O (R04424, EC 4.2.1.79). Catalysed by 2-methylcitrate dehydratase: JHW33_03625.
Step 4: (Z)-But-2-ene-1,2,3-tricarboxylate <=> (2S,3R)-3-Hydroxybutane-1,2,3-tricarboxylate. (2S,3R)-3-Hydroxybutane-1,2,3-tricarboxylate <=> (Z)-But-2-ene-1,2,3-tricarboxylate + H2O (R04425, EC 4.2.1.99). Catalysed by aconitate hydratase 2 / 2-methylisocitrate dehydratase: acnB; aconitate hydratase A / 2-methylisocitrate dehydratase: acnA.
Step 5: (2S,3R)-3-Hydroxybutane-1,2,3-tricarboxylate <=> Succinate. (2S,3R)-3-Hydroxybutane-1,2,3-tricarboxylate <=> Pyruvate + Succinate (R00409, EC 4.1.3.30). Catalysed by isocitrate/methylisocitrate lyase: aceA.
Step 6: Succinate <=> Fumarate. Reaction R02164 (sdhA, JHW33_09940, sdhC, sdhD, frdA, JHW33_18700, frdC, frdD), as in step 8 of module M00009.
Step 7: Fumarate <=> (S)-Malate. Reaction R01082 (JHW33_24430, fumC), as in step 9 of module M00009.
Step 8: (S)-Malate <=> Oxaloacetate. Reaction R00342 (mdh), as in step 10 of module M00009. Alternatively: Reaction R00361 (JHW33_17250, mqo), as in step 10 of module M00009.

[Purine degradation, xanthine => urea (module M00546, partly present)]
Step 1: Xanthine <=> Urate. Reaction R02103 (xdhA, xdhB), as in step 7 of module M00958.
Step 2: Urate <=> 5-Hydroxyisourate. Urate + NADH + H+ + Oxygen <=> 5-Hydroxyisourate + NAD+ + H2O (R09514, EC 1.14.13.113). Catalysed by FAD-dependent urate hydroxylase: hpxO (JHW33_14625).
Step 3: 5-Hydroxyisourate <=> 5-Hydroxy-2-oxo-4-ureido-2,5-dihydro-1H-imidazole-5-carboxylate. 5-Hydroxyisourate + H2O <=> 5-Hydroxy-2-oxo-4-ureido-2,5-dihydro-1H-imidazole-5-carboxylate (R06601, EC 3.5.2.17). Catalysed by 5-hydroxyisourate hydrolase: uraH (JHW33_21415).
Step 4: 5-Hydroxy-2-oxo-4-ureido-2,5-dihydro-1H-imidazole-5-carboxylate <=> (S)-Allantoin. 5-Hydroxy-2-oxo-4-ureido-2,5-dihydro-1H-imidazole-5-carboxylate <=> (S)-Allantoin + CO2 (R06604, EC 4.1.1.97). Catalysed by 2-oxo-4-hydroxy-4-carboxy-5-ureidoimidazoline decarboxylase: uraD (JHW33_21410).
Step 5: (S)-Allantoin <=> Allantoate. (S)-Allantoin + H2O <=> Allantoate (R02425, EC 3.5.2.5). Catalysed by allantoinase: allB (JHW33_18090); allantoinase: puuE (JHW33_21350).
Step 6: Allantoate <=> Urea. Reaction R02422. No gene is listed for this step.

[GABA (gamma-Aminobutyrate) shunt (module M00027, partly present)]
Step 1: L-Glutamate <=> 4-Aminobutanoate. Reaction R00261. No gene is listed for this step.
Step 2: 4-Aminobutanoate <=> Succinate semialdehyde. 4-Aminobutanoate + 2-Oxoglutarate <=> Succinate semialdehyde + L-Glutamate (R01648, EC 2.6.1.19). Catalysed by 4-aminobutyrate aminotransferase: JHW33_25630.
Step 3: Succinate semialdehyde <=> Succinate. Succinate semialdehyde + NAD+ + H2O <=> Succinate + NADH + H+ (R00713, EC 1.2.1.16, 1.2.1.24). Catalysed by succinate-semialdehyde dehydrogenase / glutarate-semialdehyde dehydrogenase: JHW33_09520, JHW33_14330; succinate-semialdehyde dehydrogenase: JHW33_25545. Alternatively: Succinate semialdehyde + NADP+ + H2O <=> Succinate + NADPH + H+ (R00714, EC 1.2.1.16, 1.2.1.79). Catalysed by succinate-semialdehyde dehydrogenase / glutarate-semialdehyde dehydrogenase: JHW33_09520, JHW33_14330; succinate-semialdehyde dehydrogenase: JHW33_25545.

[GABA biosynthesis, prokaryotes, putrescine => GABA (module M00136, partly present)]
Step 1: Putrescine <=> gamma-L-Glutamylputrescine. ATP + L-Glutamate + Putrescine <=> ADP + Orthophosphate + gamma-L-Glutamylputrescine (R07414, EC 6.3.1.11). Catalysed by gamma-glutamylputrescine synthase: JHW33_02140.
Step 2: gamma-L-Glutamylputrescine <=> gamma-Glutamyl-gamma-aminobutyraldehyde. gamma-L-Glutamylputrescine + H2O + Oxygen <=> gamma-Glutamyl-gamma-aminobutyraldehyde + Ammonia + Hydrogen peroxide (R07415, EC 1.4.3.-). Catalysed by gamma-glutamylputrescine oxidase: JHW33_02125.
Step 3: gamma-Glutamyl-gamma-aminobutyraldehyde <=> 4-(L-gamma-Glutamylamino)butanoate. Reaction R07417 or R07418. No gene is listed for this step.
Step 4: 4-(L-gamma-Glutamylamino)butanoate <=> 4-Aminobutanoate. 4-(L-gamma-Glutamylamino)butanoate + H2O <=> 4-Aminobutanoate + L-Glutamate (R07419, EC 3.5.1.94). Catalysed by gamma-glutamyl-gamma-aminobutyrate hydrolase: puuD (JHW33_02135).

[C1-unit interconversion, prokaryotes (module M00140, partly present)]
Step 1: Tetrahydrofolate <=> 5,10-Methylenetetrahydrofolate. 5,10-Methylenetetrahydrofolate + Glycine + H2O <=> Tetrahydrofolate + L-Serine (R00945, EC 2.1.2.1). Catalysed by glycine hydroxymethyltransferase: JHW33_21850.
Step 2: 5,10-Methylenetetrahydrofolate <=> 5,10-Methenyltetrahydrofolate. 5,10-Methylenetetrahydrofolate + NADP+ <=> 5,10-Methenyltetrahydrofolate + NADPH (R01220, EC 1.5.1.5). Catalysed by methylenetetrahydrofolate dehydrogenase (NADP+) / methenyltetrahydrofolate cyclohydrolase: folD (JHW33_10460).
Step 3: 5,10-Methenyltetrahydrofolate <=> 10-Formyltetrahydrofolate. 5,10-Methenyltetrahydrofolate + H2O <=> 10-Formyltetrahydrofolate + H+ (R01655, EC 3.5.4.9). Catalysed by methylenetetrahydrofolate dehydrogenase (NADP+) / methenyltetrahydrofolate cyclohydrolase: folD.
Step 4: 10-Formyltetrahydrofolate <=> Tetrahydrofolate. Reaction R00943. No gene is listed for this step.

[Isoleucine biosynthesis, pyruvate => 2-oxobutanoate (module M00535, partly present)]
Step 1: Pyruvate <=> (R)-2-Methylmalate. Reaction R07399. No gene is listed for this step.
Step 2: (R)-2-Methylmalate <=> 2-Methylmaleate. (R)-2-Methylmalate <=> 2-Methylmaleate + H2O (R03896, EC 4.2.1.35). Catalysed by 3-isopropylmalate/(R)-2-methylmalate dehydratase large subunit: leuC; 3-isopropylmalate/(R)-2-methylmalate dehydratase small subunit: leuD.
Step 3: 2-Methylmaleate <=> D-erythro-3-Methylmalate. 2-Methylmaleate + H2O <=> D-erythro-3-Methylmalate (R03898, EC 4.2.1.35). Catalysed by 3-isopropylmalate/(R)-2-methylmalate dehydratase large subunit: leuC; 3-isopropylmalate/(R)-2-methylmalate dehydratase small subunit: leuD.
Step 4: D-erythro-3-Methylmalate <=> 2-Oxobutanoate. 2-Oxobutanoate + CO2 + NADH + H+ <=> D-erythro-3-Methylmalate + NAD+ (R00994, EC 1.1.1.85). Catalysed by 3-isopropylmalate dehydrogenase: leuB.

[Cysteine biosynthesis, methionine => cysteine (module M00609, partly present)]
Step 1: L-Methionine <=> S-Adenosyl-L-methionine. Reaction R00177 (metK), as in step 1 of module M00034.
Step 2: S-Adenosyl-L-methionine <=> S-Adenosyl-L-homocysteine. Reaction R10404. No gene is listed for this step.
Step 3: S-Adenosyl-L-homocysteine <=> S-Ribosyl-L-homocysteine. S-Adenosyl-L-homocysteine + H2O <=> S-Ribosyl-L-homocysteine + Adenine (R00194, EC 3.2.2.9). Catalysed by adenosylhomocysteine nucleosidase: mtnN.
Step 4: S-Ribosyl-L-homocysteine <=> L-Homocysteine. S-Ribosyl-L-homocysteine <=> (S)-4,5-Dihydroxypentane-2,3-dione + L-Homocysteine (R01291, EC 4.4.1.21). Catalysed by S-ribosylhomocysteine lyase: luxS (JHW33_20115).
Step 5: L-Homocysteine <=> L-Cystathionine. Reaction R10305. No gene is listed for this step.
Step 6: L-Cystathionine <=> L-Cysteine. Reaction R01001. No gene is listed for this step.

[GDP-DDmanHep biosynthesis, sedoheptulose-7P => GDP-DDmanHep (module M01028, partly present)]
Step 1: Sedoheptulose 7-phosphate <=> D-glycero-alpha-D-manno-Heptose 7-phosphate (R09769, EC 5.3.1.28). Catalysed by D-sedoheptulose 7-phosphate isomerase: lpcA.
Step 2: D-glycero-alpha-D-manno-Heptose 7-phosphate <=> D-glycero-alpha-D-manno-Heptose 1,7-bisphosphate. Reaction R09770. No gene is listed for this step.
Step 3: D-glycero-alpha-D-manno-Heptose 1,7-bisphosphate <=> D-glycero-alpha-D-manno-Heptose 1-phosphate. D-glycero-alpha-D-manno-Heptose 1,7-bisphosphate + H2O <=> D-glycero-alpha-D-manno-Heptose 1-phosphate + Orthophosphate (R09771, EC 3.1.3.83). Catalysed by D-glycero-D-manno-heptose 1,7-bisphosphate phosphatase: gmhB.
Step 4: D-glycero-alpha-D-manno-Heptose 1-phosphate <=> GDP-D-glycero-alpha-D-manno-heptose. Reaction R09772. No gene is listed for this step.

[Further reactions]
3-Hydroxypropionyl-CoA <=> Propenoyl-CoA. 3-Hydroxypropionyl-CoA <=> Propenoyl-CoA + H2O (R03045, EC 4.2.1.17). Catalysed by 3-hydroxyacyl-CoA dehydrogenase / enoyl-CoA hydratase / 3-hydroxybutyryl-CoA epimerase: fadJ; 3-hydroxyacyl-CoA dehydrogenase / enoyl-CoA hydratase / 3-hydroxybutyryl-CoA epimerase / enoyl-CoA isomerase: fadB.
2-Hydroxymuconate <=> gamma-Oxalocrotonate (R03966, EC 5.3.2.6). Catalysed by 4-oxalocrotonate tautomerase: JHW33_17185, JHW33_17395.
Acetaldehyde <=> Acetyl-CoA. Acetaldehyde + CoA + NAD+ <=> Acetyl-CoA + NADH + H+ (R00228, EC 1.2.1.10). Catalysed by acetaldehyde dehydrogenase / alcohol dehydrogenase: adhE (JHW33_03965).
2-Hydroxy-5-methyl-cis,cis-muconate <=> 2-Oxo-5-methyl-cis-muconate (R05389, EC 5.3.2.6). Catalysed by 4-oxalocrotonate tautomerase: JHW33_17185, JHW33_17395.
3-Oxo-OPC8-CoA <=> OPC6-CoA. OPC6-CoA + Acetyl-CoA <=> CoA + 3-Oxo-OPC8-CoA (R07891, EC 2.3.1.16). Catalysed by acetyl-CoA acyltransferase: fadI, fadA.
3-Oxo-OPC6-CoA <=> OPC4-CoA. OPC4-CoA + Acetyl-CoA <=> CoA + 3-Oxo-OPC6-CoA (R07895, EC 2.3.1.16). Catalysed by acetyl-CoA acyltransferase: fadI, fadA.
3-Oxo-OPC4-CoA <=> (+)-7-Isojasmonic acid CoA. (+)-7-Isojasmonic acid CoA + Acetyl-CoA <=> CoA + 3-Oxo-OPC4-CoA (R07899, EC 2.3.1.16). Catalysed by acetyl-CoA acyltransferase: fadI, fadA.
2-Oxoglutarate + Acetyl-CoA <=> (R)-2-Hydroxybutane-1,2,4-tricarboxylate. Acetyl-CoA + H2O + 2-Oxoglutarate <=> (R)-2-Hydroxybutane-1,2,4-tricarboxylate + CoA (R00271, EC 2.3.3.14). Catalysed by homocitrate synthase NifV: nifV (JHW33_22800).
2-Oxoglutarate <=> L-Glutamate. L-Glutamate + NADP+ + H2O <=> 2-Oxoglutarate + Ammonia + NADPH + H+ (R00248, EC 1.4.1.13, 1.4.1.4). Catalysed by glutamate dehydrogenase (NADP+): gdhA (JHW33_19385); glutamate synthase (NADPH) large chain: gltB (JHW33_14110); glutamate synthase (NADPH) small chain: JHW33_14115.
trans-Anhydromevalonate 5-phosphate <=> Isopentenyl phosphate. trans-Anhydromevalonate 5-phosphate <=> Isopentenyl phosphate + CO2 (R12895, EC 4.1.1.126). Catalysed by flavin prenyltransferase: JHW33_00685.
5-Oxopentanoate <=> Glutarate. 5-Oxopentanoate + NAD+ + H2O <=> Glutarate + NADH + H+ (R02401, EC 1.2.1.20). Catalysed by succinate-semialdehyde dehydrogenase / glutarate-semialdehyde dehydrogenase: JHW33_09520, JHW33_14330.
Hydroxypyruvate <=> D-Glycerate. D-Glycerate + NAD+ <=> Hydroxypyruvate + NADH + H+ (R01388, EC 1.1.1.81). Catalysed by glyoxylate/hydroxypyruvate/2-ketogluconate reductase: ghrB (JHW33_16695); glyoxylate/hydroxypyruvate reductase: ghrA (JHW33_02680).
D-Glycerate <=> 2-Phospho-D-glycerate. D-Glycerate + ATP <=> 2-Phospho-D-glycerate + ADP (R08572, EC 2.7.1.165). Catalysed by glycerate 2-kinase: JHW33_18100, JHW33_19885.
2-Phosphoglycolate <=> Glycolate. 2-Phosphoglycolate + H2O <=> Glycolate + Orthophosphate (R01334, EC 3.1.3.18). Catalysed by phosphoglycolate phosphatase: JHW33_17960, JHW33_25265.
Hydroxypyruvate <=> D-Glycerate. D-Glycerate + NADP+ <=> Hydroxypyruvate + NADPH + H+ (R01392, EC 1.1.1.79, 1.1.1.81). Catalysed by glyoxylate/hydroxypyruvate/2-ketogluconate reductase: ghrB; glyoxylate/hydroxypyruvate reductase: ghrA.
Uridine <=> alpha-D-Ribose 1-phosphate. Uridine + Orthophosphate <=> Uracil + alpha-D-Ribose 1-phosphate (R01876, EC 2.4.2.2, 2.4.2.3). Catalysed by uridine phosphorylase: udp (JHW33_15210); purine/pyrimidine-nucleoside phosphorylase: ppnP.
D-Xylulose <=> D-Xylulose 5-phosphate. ATP + D-Xylulose <=> ADP + D-Xylulose 5-phosphate (R01639, EC 2.7.1.17). Catalysed by xylulokinase: xylB (JHW33_04285).
5-Carboxy-2-pentenoyl-CoA <=> (3S)-3-Hydroxyadipyl-CoA. 5-Carboxy-2-pentenoyl-CoA + H2O <=> (3S)-3-Hydroxyadipyl-CoA (R06942, EC 4.2.1.17). Catalysed by 3-hydroxyacyl-CoA dehydrogenase / enoyl-CoA hydratase / 3-hydroxybutyryl-CoA epimerase: fadJ; 3-hydroxyacyl-CoA dehydrogenase / enoyl-CoA hydratase / 3-hydroxybutyryl-CoA epimerase / enoyl-CoA isomerase: fadB.
(3S)-3-Hydroxyadipyl-CoA <=> 3-Oxoadipyl-CoA. (3S)-3-Hydroxyadipyl-CoA + NAD+ <=> 3-Oxoadipyl-CoA + NADH + H+ (R06941, EC 1.1.1.35). Catalysed by 3-hydroxyacyl-CoA dehydrogenase / enoyl-CoA hydratase / 3-hydroxybutyryl-CoA epimerase: fadJ; 3-hydroxyacyl-CoA dehydrogenase / enoyl-CoA hydratase / 3-hydroxybutyryl-CoA epimerase / enoyl-CoA isomerase: fadB.
3-Oxoadipyl-CoA <=> Succinyl-CoA. Succinyl-CoA + Acetyl-CoA <=> CoA + 3-Oxoadipyl-CoA (R00829, EC 2.3.1.16). Catalysed by acetyl-CoA acyltransferase: fadI, fadA.
3,4-Dihydroxy-L-phenylalanine <=> 4,5-seco-Dopa. 3,4-Dihydroxy-L-phenylalanine + Oxygen <=> 4,5-seco-Dopa (R08836, EC 1.13.11.-). Catalysed by 4,5-DOPA dioxygenase extradiol: ygiD (JHW33_19745).
Coproporphyrin III <=> Fe-coproporphyrin III. Fe-coproporphyrin III + 2 H+ <=> Coproporphyrin III + Fe2+ (R11329, EC 4.99.1.9). Catalysed by protoporphyrin/coproporphyrin ferrochelatase: hemH.
L-Leucine <=> 4-Methyl-2-oxopentanoate. L-Leucine + 2-Oxoglutarate <=> 4-Methyl-2-oxopentanoate + L-Glutamate (R01090, EC 2.6.1.42). Catalysed by branched-chain amino acid aminotransferase: JHW33_15750.
3-Methylbutanoyl-CoA <=> 3-Methylcrotonyl-CoA. 3-Methylbutanoyl-CoA + FAD <=> 3-Methylcrotonyl-CoA + FADH2 (R04095, EC 1.3.8.7). Catalysed by acyl-CoA dehydrogenase: JHW33_25870, JHW33_25890.
Oxaloacetate <=> L-Aspartate. L-Aspartate + 2-Oxoglutarate <=> Oxaloacetate + L-Glutamate (R00355, EC 2.6.1.1). Catalysed by aspartate aminotransferase: JHW33_02515, JHW33_07365; aspartate aminotransferase: JHW33_01885.
Pyruvate <=> L-Alanine. L-Alanine + 2-Oxoglutarate <=> Pyruvate + L-Glutamate (R00258, EC 2.6.1.2). Catalysed by alanine-synthesizing transaminase: JHW33_00805.
N-Acetyl-L-citrulline <=> L-Citrulline. N-Acetyl-L-citrulline + H2O <=> Acetate + L-Citrulline (R09107, EC 3.5.1.16). Catalysed by acetylornithine deacetylase: argE.
Anthraniloyl-CoA <=> 2-Methylquinolin-4-ol. Anthraniloyl-CoA + 2 Malonyl-CoA <=> 2-Methylquinolin-4-ol + 3 CO2 + 3 CoA (R12049, EC 2.3.1.-). Catalysed by acyl carrier protein: JHW33_21200.
Indoleglycerol phosphate <=> Indole. Indoleglycerol phosphate <=> Indole + D-Glyceraldehyde 3-phosphate (R02340, EC 4.2.1.20). Catalysed by tryptophan synthase alpha chain: trpA; tryptophan synthase beta chain: trpB.
Nitrogen <=> Ammonia. 16 ATP + Nitrogen + 8 Reduced ferredoxin + 8 H+ + 16 H2O <=> 16 Orthophosphate + 16 ADP + 8 Oxidized ferredoxin + 2 Ammonia + Hydrogen (R05185, EC 1.18.6.1). Catalysed by nitrogenase molybdenum-iron protein alpha chain: nifD (JHW33_22850); nitrogenase iron protein NifH: nifH (JHW33_22855); nitrogenase molybdenum-iron protein beta chain: nifK (JHW33_22845).
Acetate <=> Acetyl-CoA. ATP + Acetate + CoA <=> AMP + Diphosphate + Acetyl-CoA (R00235, EC 6.2.1.1). Catalysed by acetyl-CoA synthetase: acs (JHW33_18565).
CO2 <=> Formate. CO2 + Hydrogen <=> Formate (R12754, EC 1.17.98.5). Catalysed by formate dehydrogenase (hydrogenase) / hydrogen-dependent carbon dioxide reductase: fdhF (JHW33_00100).
5,10-Methylenetetrahydrofolate <=> 5-Methyltetrahydrofolate. 5-Methyltetrahydrofolate + NAD+ <=> 5,10-Methylenetetrahydrofolate + NADH + H+ (R07168, EC 1.5.1.54). Catalysed by methylenetetrahydrofolate reductase (NADH): metF (JHW33_15920).
L-Lysine <=> Cadaverine. L-Lysine <=> Cadaverine + CO2 (R00462, EC 4.1.1.18). Catalysed by lysine decarboxylase: JHW33_21085; lysine decarboxylase: JHW33_06785.
Thiamin monophosphate <=> Thiamine. Thiamin monophosphate + H2O <=> Thiamine + Orthophosphate (R02135, EC 3.1.3.1, 3.1.3.100). Catalysed by alkaline phosphatase: phoA; ribosome biogenesis GTPase / thiamine phosphate phosphatase: rsgA (JHW33_18735).
2-trans,6-trans-Farnesal <=> Farnesoic acid. 2-trans,6-trans-Farnesal + NAD+ + H2O <=> Farnesoic acid + NADH + H+ (R08146, EC 1.2.1.3). Catalysed by aldehyde dehydrogenase (NAD+): JHW33_22670, JHW33_23105.
L-Threonine <=> 2-Oxobutanoate. L-Threonine <=> 2-Oxobutanoate + Ammonia (R00996, EC 4.3.1.19). Catalysed by threonine dehydratase: ilvA (JHW33_15740).
7,8-Dihydroneopterin 3'-triphosphate <=> 6-Pyruvoyltetrahydropterin. 7,8-Dihydroneopterin 3'-triphosphate <=> 6-Pyruvoyltetrahydropterin + Triphosphate (R04286, EC 4.2.3.12). Catalysed by 6-pyruvoyltetrahydropterin/6-carboxytetrahydropterin synthase: queD.
Ammonia <=> L-Glutamine. ATP + L-Glutamate + Ammonia <=> ADP + Orthophosphate + L-Glutamine (R00253, EC 6.3.1.2). Catalysed by glutamine synthetase: glnA (JHW33_16330).
(2R)-3-Sulfolactate <=> 3-Sulfopyruvate. (2R)-3-Sulfolactate + NAD+ <=> 3-Sulfopyruvate + NADH + H+ (R07136, EC 1.1.1.37). Catalysed by malate dehydrogenase: mdh.
L-Aspartate 4-semialdehyde <=> L-2,4-Diaminobutanoate. L-Glutamate + L-Aspartate 4-semialdehyde <=> 2-Oxoglutarate + L-2,4-Diaminobutanoate (R06977, EC 2.6.1.76). Catalysed by diaminobutyrate-2-oxoglutarate transaminase: JHW33_24855.
O-Phospho-L-homoserine <=> L-Threonine. O-Phospho-L-homoserine + H2O <=> L-Threonine + Orthophosphate (R01466, EC 4.2.3.1). Catalysed by threonine synthase: thrC (JHW33_13190).
Reduced FMN <=> FMN. Reduced FMN + NAD+ <=> FMN + NADH + H+ (R05705, EC 1.5.1.41). Catalysed by NAD(P)H-flavin reductase: fre (JHW33_15145).
1-Dephospho-KDO2-lipid A <=> 1-PEtN-KDO2-lipid A. Phosphatidylethanolamine + 1-Dephospho-KDO2-lipid A <=> Diacylglycerol + 1-PEtN-KDO2-lipid A (R12202, EC 2.7.8.43). Catalysed by lipid A ethanolaminephosphotransferase: JHW33_07135.
L-Serine <=> Pyruvate. L-Serine <=> Pyruvate + Ammonia (R00220, EC 4.3.1.17, 4.3.1.19). Catalysed by L-serine dehydratase: JHW33_08670, JHW33_13475; threonine dehydratase: ilvA.
3-Aminopropanal <=> beta-Alanine. 3-Aminopropanal + NAD+ + H2O <=> beta-Alanine + NADH + H+ (R00904, EC 1.2.1.3). Catalysed by aldehyde dehydrogenase (NAD+): JHW33_22670, JHW33_23105.
8-Amino-7-(carboxyamino)nonanoate <=> Dethiobiotin. 8-Amino-7-(carboxyamino)nonanoate + ATP <=> Dethiobiotin + ADP + Orthophosphate (R12934, EC 6.3.3.3). Catalysed by dethiobiotin synthetase: bioD.
UDP-N-acetyl-2-amino-2-deoxy-D-glucuronate <=> UDP-2-acetamido-2-deoxy-alpha-D-ribo-hex-3-uluronate. UDP-N-acetyl-2-amino-2-deoxy-D-glucuronate + NAD+ <=> UDP-2-acetamido-2-deoxy-alpha-D-ribo-hex-3-uluronate + NADH + H+ (R10140, EC 1.1.1.335). Catalysed by UDP-N-acetyl-2-amino-2-deoxyglucuronate dehydrogenase: JHW33_00230.
Decaprenol phosphate + UDP-N-acetyl-D-glucosamine <=> GlcNAc-pyrophosphoryldecaprenol. UDP-N-acetyl-D-glucosamine + Decaprenol phosphate <=> UMP + GlcNAc-pyrophosphoryldecaprenol (R12075, EC 2.7.8.35). Catalysed by UDP-GlcNAc:undecaprenyl-phosphate/decaprenyl-phosphate GlcNAc-1-phosphate transferase: wecA (JHW33_12090), wecA (JHW33_15695).
GDP-mannose <=> GDP-4-dehydro-6-deoxy-D-mannose. GDP-mannose <=> GDP-4-dehydro-6-deoxy-D-mannose + H2O (R00888, EC 4.2.1.47). Catalysed by GDPmannose 4,6-dehydratase: JHW33_12155.
1D-myo-Inositol 3-phosphate <=> myo-Inositol. 1D-myo-Inositol 3-phosphate + H2O <=> myo-Inositol + Orthophosphate (R01187, EC 3.1.3.25). Catalysed by myo-inositol-1(or 4)-monophosphatase: JHW33_14535, suhB (JHW33_21875).
Glycerone <=> Glycerone phosphate. ATP + Glycerone <=> ADP + Glycerone phosphate (R01011, EC 2.7.1.29). Catalysed by glycerone kinase: JHW33_13470.
L-Arginine <=> Agmatine. L-Arginine <=> Agmatine + CO2 (R00566, EC 4.1.1.19). Catalysed by arginine decarboxylase: speA (JHW33_11895).
N4-Acetylaminobutanal <=> 4-Acetamidobutanoate. N4-Acetylaminobutanal + NAD+ + H2O <=> 4-Acetamidobutanoate + NADH + H+ (R05050, EC 1.2.1.3). Catalysed by aldehyde dehydrogenase (NAD+): JHW33_22670, JHW33_23105.
6-Phospho-D-gluconate <=> 2-Dehydro-3-deoxy-6-phospho-D-gluconate. 6-Phospho-D-gluconate <=> 2-Dehydro-3-deoxy-6-phospho-D-gluconate + H2O (R02036, EC 4.2.1.12). Catalysed by phosphogluconate dehydratase: JHW33_05140.
(S)-Malate <=> Pyruvate + CO2. (S)-Malate + NADP+ <=> Pyruvate + CO2 + NADPH + H+ (R00216, EC 1.1.1.40). Catalysed by malate dehydrogenase (oxaloacetate-decarboxylating)(NADP+): maeB (JHW33_22145).
2-Oxo-2,3-dihydrofuran-5-acetate <=> 3-Oxoadipate. 2-Oxo-2,3-dihydrofuran-5-acetate + H2O <=> 3-Oxoadipate (R02991, EC 3.1.1.24). Catalysed by 3-oxoadipate enol-lactonase: JHW33_03595.
sn-Glycerol 3-phosphate <=> 1-Acyl-sn-glycerol 3-phosphate. sn-Glycerol 3-phosphate + Acyl-CoA <=> 1-Acyl-sn-glycerol 3-phosphate + CoA (R00851, EC 2.3.1.15). Catalysed by glycerol-3-phosphate O-acyltransferase: plsB (JHW33_14810).
1-Acyl-sn-glycerol 3-phosphate <=> Phosphatidate. Phosphatidate + CoA <=> 1-Acyl-sn-glycerol 3-phosphate + Acyl-CoA (R02241, EC 2.3.1.51). Catalysed by 1-acyl-sn-glycerol-3-phosphate acyltransferase: JHW33_19805.
2,5-Dioxopentanoate <=> 2-Oxoglutarate. 2,5-Dioxopentanoate + NADP+ + H2O <=> 2-Oxoglutarate + NADPH + H+ (R00264, EC 1.2.1.3). Catalysed by aldehyde dehydrogenase (NAD+): JHW33_22670, JHW33_23105.
(S)-1-Pyrroline-5-carboxylate <=> L-Proline. L-Proline + NAD+ <=> (S)-1-Pyrroline-5-carboxylate + NADH + H+ (R01248, EC 1.5.1.2). Catalysed by pyrroline-5-carboxylate reductase: JHW33_11980, JHW33_24725.
L-Lysine <=> N6-Hydroxy-L-lysine. L-Lysine + Oxygen + NADPH + H+ <=> N6-Hydroxy-L-lysine + NADP+ + H2O (R00448, EC 1.14.13.59). Catalysed by lysine N6-hydroxylase: JHW33_11610.
1,6-Anhydro-N-acetyl-beta-muramate <=> N-Acetylmuramic acid 6-phosphate. ATP + 1,6-Anhydro-N-acetyl-beta-muramate + H2O <=> ADP + N-Acetylmuramic acid 6-phosphate (R12755, EC 2.7.1.170). Catalysed by anhydro-N-acetylmuramic acid kinase: anmK (JHW33_07815).
Prephenate <=> L-Arogenate. Oxaloacetate + L-Arogenate <=> L-Aspartate + Prephenate (R01731, EC 2.6.1.57). Catalysed by aromatic-amino-acid transaminase: JHW33_14735.
Pectin <=> Pectate. Pectin + n H2O <=> n Methanol + Pectate (R02362, EC 3.1.1.11). Catalysed by pectinesterase: JHW33_09715.
4,5-Dihydroxyphthalate <=> 3,4-Dihydroxybenzoate. 4,5-Dihydroxyphthalate <=> 3,4-Dihydroxybenzoate + CO2 (R01635, EC 4.1.1.55). Catalysed by 4,5-dihydroxyphthalate decarboxylase: JHW33_10315.
L-Arogenate <=> L-Phenylalanine. L-Arogenate <=> L-Phenylalanine + H2O + CO2 (R00691, EC 4.2.1.51, 4.2.1.91). Catalysed by cyclohexadienyl dehydratase: JHW33_14755; chorismate mutase / prephenate dehydratase: pheA.
N-Acetyl-D-glucosamine <=> N-Acetyl-D-glucosamine 6-phosphate. ATP + N-Acetyl-D-glucosamine <=> ADP + N-Acetyl-D-glucosamine 6-phosphate (R01201, EC 2.7.1.59). Catalysed by N-acetylglucosamine kinase: JHW33_03880.
L-Ornithine <=> Putrescine. L-Ornithine <=> Putrescine + CO2 (R00670, EC 4.1.1.17). Catalysed by ornithine decarboxylase: speF (JHW33_12095).
N-Acylsphingosine <=> Glucosylceramide. UDP-glucose + N-Acylsphingosine <=> UDP + Glucosylceramide (R01497, EC 2.4.1.80). Catalysed by ceramide glucosyltransferase: JHW33_05150.
Nitrate <=> Nitrite. Nitrate + Hydroquinone <=> Nitrite + Quinone + H2O (R09497, EC 1.7.5.1). Catalysed by nitrate reductase / nitrite oxidoreductase, alpha subunit: JHW33_04765; nitrate reductase / nitrite oxidoreductase, beta subunit: narH; nitrate reductase gamma subunit: narI.
UDP-glucuronate <=> UDP-D-galacturonate (R01385, EC 5.1.3.6). Catalysed by UDP-glucuronate 4-epimerase: JHW33_03950.
Hexadecanoic acid <=> Palmitoyl-CoA. ATP + Hexadecanoic acid + CoA <=> AMP + Palmitoyl-CoA + Diphosphate (R01280, EC 6.2.1.3). Catalysed by long-chain-fatty-acid---CoA ligase: fadD (JHW33_06740), JHW33_12920.
Ubiquinone + NADH + H+ => Ubiquinol + NAD+. Ubiquinone + NADH + H+ + 4 H+ <=> Ubiquinol + NAD+ + 4 H+ (R11945, EC 7.1.1.2). Catalysed by NADH-quinone oxidoreductase subunit A: JHW33_00815; NADH-quinone oxidoreductase subunit B: JHW33_00820; NADH-quinone oxidoreductase subunit E: nuoE (JHW33_00830); NADH-quinone oxidoreductase subunit F: nuoF (JHW33_00835); NADH-quinone oxidoreductase subunit G: nuoG (JHW33_00840); NADH-quinone oxidoreductase subunit H: nuoH (JHW33_00845); NADH-quinone oxidoreductase subunit I: nuoI (JHW33_00850); NADH-quinone oxidoreductase subunit J: nuoJ (JHW33_00855); NADH-quinone oxidoreductase subunit K: nuoK (JHW33_00860); NADH-quinone oxidoreductase subunit L: nuoL (JHW33_00865); NADH-quinone oxidoreductase subunit M: nuoM (JHW33_00870); NADH-quinone oxidoreductase subunit N: nuoN (JHW33_00875); NADH-quinone oxidoreductase subunit C/D: nuoC (JHW33_00825).
D-Ribose 5-phosphate <=> 5-Phospho-alpha-D-ribose 1-diphosphate. ATP + D-Ribose 5-phosphate <=> AMP + 5-Phospho-alpha-D-ribose 1-diphosphate (R01049, EC 2.7.6.1). Catalysed by ribose-phosphate pyrophosphokinase: prs (JHW33_05430).
2-Oxoadipate <=> Glutaryl-CoA. 2-Oxoadipate + CoA + NAD+ <=> Glutaryl-CoA + CO2 + NADH + H+ (R01933, EC 1.2.1.-). Catalysed by dihydrolipoyl dehydrogenase: lpdA; 2-oxoglutarate dehydrogenase E2 component (dihydrolipoamide succinyltransferase): odhB.
Cadaverine <=> N-Hydroxycadaverine. Cadaverine + FADH2 + Oxygen <=> N-Hydroxycadaverine + FAD + H2O (R13598, EC 1.14.13.-). Catalysed by putrescine/cadaverine/1,3-diaminopropane N-hydroxylase: JHW33_06790.
Malonyl-[acyl-carrier protein] + Hexadecanoyl-[acp] <=> 3-Oxostearoyl-[acp]. Hexadecanoyl-[acp] + Malonyl-[acyl-carrier protein] <=> 3-Oxostearoyl-[acp] + Acyl-carrier protein + CO2 (R07762, EC 2.3.1.179, 2.3.1.41). Catalysed by 3-oxoacyl-[acyl-carrier-protein] synthase I: fabB, JHW33_21250; 3-oxoacyl-[acyl-carrier-protein] synthase II: fabF, JHW33_21265.
